A KEGG organism pathway
Organism: Hirundo rustica (Barn swallow) (Eukaryotes > Animals > Birds > Passeriformes) (part 2 of 2)
Projected from a reference pathway through KEGG orthologs, so not all of it need apply to this organism.

Further reactions
- Phosphatidylserine <=> Phosphatidylethanolamine. Phosphatidylserine <=> Phosphatidylethanolamine + CO2 (R02055, EC 4.1.1.65). Catalysed by phosphatidylserine decarboxylase: PISD (120760387).
- Phosphatidylethanolamine <=> Phosphatidate. Phosphatidylethanolamine + H2O <=> Ethanolamine + Phosphatidate (R02051, EC 3.1.4.4). Catalysed by phospholipase D1/2: PLD1 (120756972); phospholipase D3/4: PLD4 (120754132).
- Phosphatidate <=> CDP-diacylglycerol. CTP + Phosphatidate <=> Diphosphate + CDP-diacylglycerol (R01799, EC 2.7.7.41). Catalysed by phosphatidate cytidylyltransferase: CDS1 (120753454), CDS2 (120764033).
- Phosphatidylcholine <=> Phosphatidate. Phosphatidylcholine + H2O <=> Phosphatidate + Choline (R01310, EC 3.1.4.4). Catalysed by phospholipase D1/2: PLD1; phospholipase D3/4: PLD4.
- Phosphatidate <=> 1-Acyl-sn-glycerol 3-phosphate. Phosphatidate + CoA <=> 1-Acyl-sn-glycerol 3-phosphate + Acyl-CoA (R02241, EC 2.3.1.51). Catalysed by lysophosphatidate acyltransferase: 120761423, AGPAT2 (120761589); lysocardiolipin and lysophospholipid acyltransferase: LCLAT1 (120750792); lysophospholipid acyltransferase 1/2: MBOAT2 (120750361), MBOAT1 (120760441); lysophosphatidic acid acyltransferase / lysophosphatidylinositol acyltransferase: AGPAT3 (120749516), AGPAT4 (120750897); lysophosphatidiate acyltransferase: AGPAT5 (120750683).
- 1,2-Diacyl-sn-glycerol <=> Phosphatidate. ATP + 1,2-Diacyl-sn-glycerol <=> ADP + Phosphatidate (R02240, EC 2.7.1.107). Catalysed by diacylglycerol kinase (ATP): DGKH (120749248), DGKI (120752125), DGKZ (120753630), DGKD (120756936), 120757287, DGKB (120758427), DGKE (120760869), DGKK (120762168), DGKQ (120765822).
- Links Triacylglycerol and 1,2-Diacyl-sn-glycerol. Triacylglycerol + CoA <=> 1,2-Diacyl-sn-glycerol + Acyl-CoA (R02251, EC 2.3.1.20). Catalysed by diacylglycerol O-acyltransferase 2: DGAT2 (120748803).
- Phosphatidylcholine <=> (9Z,12Z,15Z)-Octadecatrienoic acid. Phosphatidylcholine + H2O <=> 1-Acyl-sn-glycero-3-phosphocholine + (9Z,12Z,15Z)-Octadecatrienoic acid (R07859, EC 3.1.1.4). Catalysed by secretory phospholipase A2: 120749203, PLA2G12A (120753411), PLA2G12B (120755586), PLA2G10 (120759654), PLA2G3 (120760666), PLA2G1B (120760671), PROCA1 (120761361), 120762236, 120762237, 120762238, 120762438; phospholipase B1, membrane-associated: PLB1 (120751048); cytosolic phospholipase A2: PLA2G4F (120754514), PLA2G4A (120756786); calcium-independent phospholipase A2: PLA2G6 (120751910).
- Phosphatidylethanolamine <=> 1,2-Diacyl-sn-glycerol. Phosphatidylethanolamine + H2O <=> 1,2-Diacyl-sn-glycerol + Ethanolamine phosphate (R02052, EC 3.1.4.62). Catalysed by sphingomyelin synthase / ceramide phosphoethanolamine synthase / phosphatidylethanolamine phospholipase C: SGMS2 (120753097), SGMS1 (120755749); ceramide phosphoethanolamine synthase / phosphatidylethanolamine phospholipase C: SAMD8 (120755713).
- Phosphatidylethanolamine <=> Phosphatidyl-N-methylethanolamine. S-Adenosyl-L-methionine + Phosphatidylethanolamine <=> S-Adenosyl-L-homocysteine + Phosphatidyl-N-methylethanolamine (R02056, EC 2.1.1.17). Catalysed by phosphatidylethanolamine/phosphatidyl-N-methylethanolamine N-methyltransferase: PEMT (120759845).
- Phosphatidyl-N-methylethanolamine <=> Phosphatidyl-N-dimethylethanolamine. S-Adenosyl-L-methionine + Phosphatidyl-N-methylethanolamine <=> S-Adenosyl-L-homocysteine + Phosphatidyl-N-dimethylethanolamine (R03424, EC 2.1.1.71). Catalysed by phosphatidylethanolamine/phosphatidyl-N-methylethanolamine N-methyltransferase: PEMT.
- Phosphatidyl-N-dimethylethanolamine <=> Phosphatidylcholine. S-Adenosyl-L-methionine + Phosphatidyl-N-dimethylethanolamine <=> S-Adenosyl-L-homocysteine + Phosphatidylcholine (R01320, EC 2.1.1.71). Catalysed by phosphatidylethanolamine/phosphatidyl-N-methylethanolamine N-methyltransferase: PEMT.
- Phosphatidylethanolamine <=> 1,2-Diacyl-sn-glycerol. CDP-ethanolamine + 1,2-Diacyl-sn-glycerol <=> CMP + Phosphatidylethanolamine (R02057, EC 2.7.8.1). Catalysed by ethanolaminephosphotransferase: SELENOI (120750377), 120764082; choline/ethanolamine phosphotransferase: 120747672, CEPT1 (120762695).
- Phosphatidylserine <=> Phosphatidylethanolamine. Phosphatidylethanolamine + L-Serine <=> Phosphatidylserine + Ethanolamine (R07376, EC 2.7.8.29). Catalysed by phosphatidylserine synthase 2: PTDSS2 (120753737).
- ADP <=> ATP. ATP + NDP <=> ADP + Nucleoside triphosphate (R00331, EC 2.7.4.6). Catalysed by nucleoside-diphosphate kinase: NME6 (120752430), NME4 (120759566), NME3 (120759567), NME2 (120760902), 120760903, NME7 (120765932); adenylate/nucleoside-diphosphate kinase: AK9 (120749825).
- L-Ornithine <=> L-Glutamate 5-semialdehyde. L-Ornithine + 2-Oxoglutarate <=> L-Glutamate 5-semialdehyde + L-Glutamate (R00667, EC 2.6.1.13). Catalysed by ornithine--oxo-acid transaminase: OAT (120755757).
- L-Glutamate 5-semialdehyde <=> L-Glutamyl 5-phosphate. L-Glutamate 5-semialdehyde + Orthophosphate + NADP+ <=> L-Glutamyl 5-phosphate + NADPH + H+ (R03313, EC 1.2.1.41). Catalysed by delta-1-pyrroline-5-carboxylate synthetase: ALDH18A1.
- L-Ornithine <=> Putrescine. L-Ornithine <=> Putrescine + CO2 (R00670, EC 4.1.1.17). Catalysed by ornithine decarboxylase: ODC1 (120750526).
- N-Methylputrescine <=> 1-Methylpyrrolinium. N-Methylputrescine + Oxygen + H+ <=> 1-Methylpyrrolinium + Hydrogen peroxide + Ammonia (R04027, EC 1.4.3.21). Catalysed by primary-amine oxidase: 120763627, 120763789, AOC3.
- S-Adenosylmethioninamine + Putrescine <=> Spermidine. S-Adenosylmethioninamine + Putrescine <=> 5'-Methylthioadenosine + Spermidine (R01920, EC 2.5.1.16). Catalysed by spermidine synthase: SRM (120762245).
- sn-Glycerol 3-phosphate <=> Glycerone phosphate. sn-Glycerol 3-phosphate + NAD+ <=> Glycerone phosphate + NADH + H+ (R00842, EC 1.1.1.8). Catalysed by glycerol-3-phosphate dehydrogenase (NAD+): GPD1L (120752843), 120754870, GPD1 (120764413).
- sn-Glycerol 3-phosphate <=> Glycerone phosphate. sn-Glycerol 3-phosphate + FAD <=> Glycerone phosphate + FADH2 (R00848, EC 1.1.5.3). Catalysed by glycerol-3-phosphate dehydrogenase: GPD2 (120755278).
- sn-Glycerol 3-phosphate <=> 1-Acyl-sn-glycerol 3-phosphate. sn-Glycerol 3-phosphate + Acyl-CoA <=> 1-Acyl-sn-glycerol 3-phosphate + CoA (R00851, EC 2.3.1.15). Catalysed by glycerol-3-phosphate O-acyltransferase 1/2: GPAM (120755703), GPAT2 (120764098); glycerol-3-phosphate O-acyltransferase 3/4: 120752837, 120753135, GPAT4 (120763985).
- D-Ribulose 5-phosphate <=> D-Xylulose 5-phosphate (R01529, EC 5.1.3.1). Catalysed by ribulose-phosphate 3-epimerase: RPE (120754867).
- 4-Hydroxy-3-polyprenylbenzoate <=> 3,4-Dihydroxy-5-polyprenylbenzoate. 4-Hydroxy-3-polyprenylbenzoate + 2 Reduced [2Fe-2S] ferredoxin + Oxygen + 2 H+ <=> 3,4-Dihydroxy-5-polyprenylbenzoate + 2 Oxidized [2Fe-2S] ferredoxin + H2O (R08770, EC 1.14.15.45). Catalysed by 4-hydroxy-3-polyprenylbenzoate 5-hydroxylase / 2-methoxy-6-polyprenylphenol 4-hydroxylase: COQ6 (120754426).
- 3,4-Dihydroxy-5-polyprenylbenzoate <=> 3-Methoxy-4-hydroxy-5-polyprenylbenzoate. 3,4-Dihydroxy-5-polyprenylbenzoate + S-Adenosyl-L-methionine <=> 3-Methoxy-4-hydroxy-5-polyprenylbenzoate + S-Adenosyl-L-homocysteine (R08771, EC 2.1.1.114). Catalysed by polyprenyldihydroxybenzoate methyltransferase / 3-demethylubiquinol 3-O-methyltransferase: COQ3 (120750934).
- 3-Methoxy-4-hydroxy-5-polyprenylbenzoate <=> 2-Polyprenyl-6-methoxyphenol. 3-Methoxy-4-hydroxy-5-polyprenylbenzoate <=> 2-Polyprenyl-6-methoxyphenol + CO2 (R08772, EC 4.1.1.130). Catalysed by 4-hydroxy-3-methoxy-5-polyprenylbenzoate decarboxylase: COQ4 (120761682).
- 2-Polyprenyl-6-methoxyphenol <=> 2-Polyprenyl-6-methoxy-1,4-benzoquinone. 2-Polyprenyl-6-methoxyphenol + Oxygen <=> 2-Polyprenyl-6-methoxy-1,4-benzoquinone + H2O (R08773, EC 1.14.13.-). Catalysed by 4-hydroxy-3-polyprenylbenzoate 5-hydroxylase / 2-methoxy-6-polyprenylphenol 4-hydroxylase: COQ6.
- 2-Polyprenyl-6-methoxy-1,4-benzoquinone <=> 2-Polyprenyl-3-methyl-6-methoxy-1,4-benzoquinone. 2-Polyprenyl-6-methoxy-1,4-benzoquinone + S-Adenosyl-L-methionine <=> 2-Polyprenyl-3-methyl-6-methoxy-1,4-benzoquinone + S-Adenosyl-L-homocysteine (R08774). Catalysed by 2-methoxy-6-polyprenyl-1,4-benzoquinol methylase: COQ5.
- 2-Polyprenyl-3-methyl-6-methoxy-1,4-benzoquinone <=> 2-Polyprenyl-3-methyl-5-hydroxy-6-methoxy-1,4-benzoquinone. 2-Polyprenyl-3-methyl-6-methoxy-1,4-benzoquinone + Reduced acceptor + Oxygen <=> 2-Polyprenyl-3-methyl-5-hydroxy-6-methoxy-1,4-benzoquinone + Acceptor + H2O (R08775, EC 1.14.13.-). Catalysed by 3-demethoxyubiquinol 3-hydroxylase: COQ7.
- 2-Polyprenyl-3-methyl-5-hydroxy-6-methoxy-1,4-benzoquinone <=> Ubiquinone. 2-Polyprenyl-3-methyl-5-hydroxy-6-methoxy-1,4-benzoquinone + S-Adenosyl-L-methionine <=> Ubiquinone + S-Adenosyl-L-homocysteine (R08781, EC 2.1.1.64). Catalysed by polyprenyldihydroxybenzoate methyltransferase / 3-demethylubiquinol 3-O-methyltransferase: COQ3.
- 2-Polyprenyl-3-methyl-6-methoxy-1,4-benzoquinone <=> 2-Polyprenyl-3-methyl-5-hydroxy-6-methoxy-1,4-benzoquinone. 2-Polyprenyl-3-methyl-6-methoxy-1,4-benzoquinone + NADH + Oxygen <=> 2-Polyprenyl-3-methyl-5-hydroxy-6-methoxy-1,4-benzoquinone + NAD+ + H2O (R13408, EC 1.14.13.253). Catalysed by 3-demethoxyubiquinone 3-hydroxylase (NADH): COQ7.
- D-Fructose 6-phosphate <=> D-Fructose 1,6-bisphosphate. ATP + D-Fructose 6-phosphate <=> ADP + D-Fructose 1,6-bisphosphate (R00756, EC 2.7.1.11). Catalysed by 6-phosphofructokinase 1: PFKP (120750150), PFKL (120757318), PFKM (120764450).
- D-Fructose 1,6-bisphosphate <=> Glycerone phosphate + D-Glyceraldehyde 3-phosphate (R01068, EC 4.1.2.13). Catalysed by fructose-bisphosphate aldolase, class I: ALDOC (120761486).
- D-Glyceraldehyde 3-phosphate <=> Glycerone phosphate (R01015, EC 5.3.1.1). Catalysed by triosephosphate isomerase (TIM): TPI1 (120749357).
- D-Glyceraldehyde 3-phosphate <=> 3-Phospho-D-glyceroyl phosphate. D-Glyceraldehyde 3-phosphate + Orthophosphate + NAD+ <=> 3-Phospho-D-glyceroyl phosphate + NADH + H+ (R01061, EC 1.2.1.12). Catalysed by glyceraldehyde 3-phosphate dehydrogenase (phosphorylating): GAPDH (120748507).
- D-Glyceraldehyde 3-phosphate + D-Fructose 6-phosphate <=> D-Erythrose 4-phosphate + D-Xylulose 5-phosphate. D-Fructose 6-phosphate + D-Glyceraldehyde 3-phosphate <=> D-Erythrose 4-phosphate + D-Xylulose 5-phosphate (R01067, EC 2.2.1.1). Catalysed by transketolase: TKT (120758139).
- D-Glyceraldehyde 3-phosphate + Sedoheptulose 7-phosphate <=> D-Xylulose 5-phosphate + D-Ribose 5-phosphate. Sedoheptulose 7-phosphate + D-Glyceraldehyde 3-phosphate <=> D-Ribose 5-phosphate + D-Xylulose 5-phosphate (R01641, EC 2.2.1.1). Catalysed by transketolase: TKT.
- D-Ribose 5-phosphate <=> 5-Phospho-alpha-D-ribose 1-diphosphate. ATP + D-Ribose 5-phosphate <=> AMP + 5-Phospho-alpha-D-ribose 1-diphosphate (R01049, EC 2.7.6.1). Catalysed by ribose-phosphate pyrophosphokinase: PRPS2 (120748579), PRPS1 (120762001).
- D-Ribose 5-phosphate <=> D-Ribulose 5-phosphate (R01056, EC 5.3.1.6). Catalysed by ribose 5-phosphate isomerase A: RPIA (120752959).
- D-Glyceraldehyde 3-phosphate + Sedoheptulose 7-phosphate <=> D-Erythrose 4-phosphate + D-Fructose 6-phosphate. Sedoheptulose 7-phosphate + D-Glyceraldehyde 3-phosphate <=> D-Erythrose 4-phosphate + D-Fructose 6-phosphate (R08575, EC 2.2.1.2). Catalysed by transaldolase: TALDO1 (120753754).
- D-Fructose 6-phosphate <=> D-Fructose 1,6-bisphosphate. D-Fructose 1,6-bisphosphate + H2O <=> D-Fructose 6-phosphate + Orthophosphate (R00762, EC 3.1.3.11). Catalysed by fructose-1,6-bisphosphatase I: 120765176, 120765886.
- L-2-Aminoadipate <=> 2-Oxoadipate. L-2-Aminoadipate + 2-Oxoglutarate <=> 2-Oxoadipate + L-Glutamate (R01939, EC 2.6.1.39). Catalysed by kynurenine/2-aminoadipate aminotransferase: AADAT (120752822).
- 2-Oxoadipate <=> Glutaryl-CoA. 2-Oxoadipate + CoA + NAD+ <=> Glutaryl-CoA + CO2 + NADH + H+ (R01933, EC 1.2.1.-). Catalysed by dihydrolipoyl dehydrogenase: DLD; 2-oxoglutarate dehydrogenase E2 component (dihydrolipoamide succinyltransferase): DLST; 2-oxoadipate dehydrogenase E1 component: DHTKD1 (120751619).
- Glutaryl-CoA <=> Crotonoyl-CoA. Glutaryl-CoA + Electron-transferring flavoprotein <=> Crotonoyl-CoA + Reduced electron-transferring flavoprotein + CO2 (R02488, EC 1.3.8.6). Catalysed by glutaryl-CoA dehydrogenase: GCDH (120764710).
- L-2-Aminoadipate 6-semialdehyde <=> N6-(L-1,3-Dicarboxypropyl)-L-lysine. N6-(L-1,3-Dicarboxypropyl)-L-lysine + NAD+ + H2O <=> L-Glutamate + L-2-Aminoadipate 6-semialdehyde + NADH + H+ (R02313, EC 1.5.1.9). Catalysed by alpha-aminoadipic semialdehyde synthase: AASS (120751602).
- N6-(L-1,3-Dicarboxypropyl)-L-lysine <=> L-Lysine. N6-(L-1,3-Dicarboxypropyl)-L-lysine + NADP+ + H2O <=> L-Lysine + 2-Oxoglutarate + NADPH + H+ (R00716, EC 1.5.1.8). Catalysed by alpha-aminoadipic semialdehyde synthase: AASS.
- L-2-Aminoadipate <=> L-2-Aminoadipate 6-semialdehyde. L-2-Aminoadipate 6-semialdehyde + NAD+ + H2O <=> L-2-Aminoadipate + NADH + H+ (R03102, EC 1.2.1.31). Catalysed by aldehyde dehydrogenase family 7 member A1: ALDH7A1.
- L-2-Aminoadipate <=> L-2-Aminoadipate 6-semialdehyde. L-2-Aminoadipate 6-semialdehyde + NADP+ + H2O <=> L-2-Aminoadipate + NADPH + H+ (R03103, EC 1.2.1.31). Catalysed by aldehyde dehydrogenase family 7 member A1: ALDH7A1.
- Cephalosporin C <=> (7R)-7-(5-Carboxy-5-oxopentanoyl)aminocephalosporinate. Cephalosporin C + H2O + Oxygen <=> (7R)-7-(5-Carboxy-5-oxopentanoyl)aminocephalosporinate + Ammonia + Hydrogen peroxide (R07400, EC 1.4.3.3). Catalysed by D-amino-acid oxidase: DAO (120760490).
- S-Adenosyl-L-methionine <=> S-Adenosylmethioninamine. S-Adenosyl-L-methionine + H+ <=> S-Adenosylmethioninamine + CO2 (R00178, EC 4.1.1.50). Catalysed by S-adenosylmethionine decarboxylase: AMD1 (120750220).
- L-Arginine <=> Urea + L-Ornithine. L-Arginine + H2O <=> L-Ornithine + Urea (R00551, EC 3.5.3.1). Catalysed by arginase: ARG2 (120753898).
- L-Arginine <=> L-Citrulline. 2 L-Arginine + 4 Oxygen + 3 NADPH + 3 H+ <=> 2 Nitric oxide + 2 L-Citrulline + 3 NADP+ + 4 H2O (R00557, EC 1.14.13.39). Catalysed by nitric-oxide synthase, brain: NOS1 (120760593); nitric-oxide synthase, inducible: NOS2 (120761199).
- Propanoyl-CoA <=> (S)-Methylmalonyl-CoA. ATP + Propanoyl-CoA + HCO3- <=> ADP + Orthophosphate + (S)-Methylmalonyl-CoA (R01859, EC 6.4.1.3). Catalysed by propionyl-CoA carboxylase alpha subunit: PCCA (120748422); propionyl-CoA carboxylase beta subunit: PCCB (120756986).
- Isocitrate <=> 2-Oxoglutarate. Isocitrate + NAD+ <=> 2-Oxoglutarate + CO2 + NADH + H+ (R00709, EC 1.1.1.41). Catalysed by isocitrate dehydrogenase (NAD+): IDH3B (120752609), IDH3A (120759007).
- Isocitrate <=> Oxalosuccinate. Isocitrate + NADP+ <=> Oxalosuccinate + NADPH + H+ (R01899, EC 1.1.1.42). Catalysed by isocitrate dehydrogenase: IDH1 (120755021), IDH2 (120758579).
- Oxalosuccinate <=> 2-Oxoglutarate. Oxalosuccinate <=> 2-Oxoglutarate + CO2 (R00268, EC 1.1.1.42). Catalysed by isocitrate dehydrogenase: IDH1, IDH2.
- (S)-Malate <=> Fumarate. (S)-Malate <=> Fumarate + H2O (R01082, EC 4.2.1.2). Catalysed by fumarate hydratase, class II: FH (120753768).
- D-Glucose 1-phosphate <=> alpha-D-Glucose 6-phosphate (R00959, EC 5.4.2.2). Catalysed by phosphoglucomutase: PGM1 (120756770); phosphoglucomutase / phosphopentomutase: PGM2 (120753419).
- alpha-D-Glucose 6-phosphate <=> beta-D-Glucose 6-phosphate (R02739, EC 5.3.1.9). Catalysed by glucose-6-phosphate isomerase: GPI (120757614).
- beta-D-Glucose 6-phosphate <=> D-Glucono-1,5-lactone 6-phosphate. beta-D-Glucose 6-phosphate + NADP+ <=> D-Glucono-1,5-lactone 6-phosphate + NADPH + H+ (R02736, EC 1.1.1.363, 1.1.1.49). Catalysed by hexose-6-phosphate dehydrogenase: H6PD (120762391).
- D-Glucono-1,5-lactone 6-phosphate <=> 6-Phospho-D-gluconate. D-Glucono-1,5-lactone 6-phosphate + H2O <=> 6-Phospho-D-gluconate (R02035, EC 3.1.1.31). Catalysed by hexose-6-phosphate dehydrogenase: H6PD.
- 6-Phospho-D-gluconate <=> D-Ribulose 5-phosphate. 6-Phospho-D-gluconate + NADP+ <=> D-Ribulose 5-phosphate + CO2 + NADPH + H+ (R01528, EC 1.1.1.44). Catalysed by 6-phosphogluconate dehydrogenase: PGD (120762300).
- 6-Phospho-D-gluconate <=> D-Ribulose 5-phosphate. 6-Phospho-D-gluconate + NAD+ <=> D-Ribulose 5-phosphate + CO2 + NADH + H+ (R10221, EC 1.1.1.343). Catalysed by 6-phosphogluconate dehydrogenase: PGD.
- alpha-D-Glucose 6-phosphate <=> beta-D-Fructose 6-phosphate (R02740, EC 5.3.1.9). Catalysed by glucose-6-phosphate isomerase: GPI.
- alpha-D-Glucose 6-phosphate <=> D-Fructose 6-phosphate (R13199, EC 5.3.1.9). Catalysed by glucose-6-phosphate isomerase: GPI.
- D-Glucose 1-phosphate <=> D-Glucose 6-phosphate (R08639, EC 5.4.2.2). Catalysed by phosphoglucomutase: PGM1.
- D-Glucose 6-phosphate <=> D-Glucose. ATP + D-Glucose <=> ADP + D-Glucose 6-phosphate (R00299, EC 2.7.1.1, 2.7.1.2). Catalysed by hexokinase: 120755927, HK1 (120756173), HK3 (120759247), 120764097; glucokinase: GCK (120764125).
- D-Glucono-1,5-lactone <=> D-Gluconic acid. D-Glucono-1,5-lactone + H2O <=> D-Gluconic acid (R01519, EC 3.1.1.17). Catalysed by gluconolactonase: 120748513.
- D-Gluconic acid <=> 6-Phospho-D-gluconate. ATP + D-Gluconic acid <=> ADP + 6-Phospho-D-gluconate (R01737, EC 2.7.1.12). Catalysed by gluconokinase: IDNK (120765726).
- D-Glucose 6-phosphate <=> D-Glucose. D-Glucose 6-phosphate + H2O <=> D-Glucose + Orthophosphate (R00303, EC 3.1.3.9). Catalysed by glucose-6-phosphatase: G6PC3 (120748044), G6PC2 (120755098), G6PC1 (120763783).
- D-Glucose 6-phosphate <=> D-Fructose 6-phosphate (R00771, EC 5.3.1.9). Catalysed by glucose-6-phosphate isomerase: GPI.
- 1D-myo-Inositol 3-phosphate <=> myo-Inositol. 1D-myo-Inositol 3-phosphate + H2O <=> myo-Inositol + Orthophosphate (R01187, EC 3.1.3.25). Catalysed by myo-inositol-1(or 4)-monophosphatase: IMPA2 (120756976), IMPA1 (120757708).
- Starch <=> D-Glucose 1-phosphate. Starch + Orthophosphate <=> Amylose + D-Glucose 1-phosphate (R02111, EC 2.4.1.1). Catalysed by glycogen phosphorylase: PYGB (120751295), PYGL (120754054); glycogen debranching enzyme: AGL (120756857).
- Succinate <=> Succinyl-CoA. GTP + Succinate + CoA <=> GDP + Orthophosphate + Succinyl-CoA (R00432, EC 6.2.1.4). Catalysed by succinyl-CoA synthetase alpha subunit: SUCLG1 (120753084); succinyl-CoA synthetase beta subunit: SUCLA2 (120749207), SUCLG2 (120758315).
- Succinate <=> Succinyl-CoA. ITP + Succinate + CoA <=> IDP + Orthophosphate + Succinyl-CoA (R00727, EC 6.2.1.4). Catalysed by succinyl-CoA synthetase alpha subunit: SUCLG1; succinyl-CoA synthetase beta subunit: SUCLA2, SUCLG2.
- Succinate <=> Fumarate. Quinone + Succinate <=> Hydroquinone + Fumarate (R02164, EC 1.3.5.1). Catalysed by succinate dehydrogenase (ubiquinone) flavoprotein subunit: SDHA (120753702); succinate dehydrogenase (ubiquinone) iron-sulfur subunit: SDHB (120762224); succinate dehydrogenase (ubiquinone) cytochrome b560 subunit: SDHC (120748330); succinate dehydrogenase (ubiquinone) membrane anchor subunit: SDHD (120762621).
- L-Threonine <=> Glycine. L-Threonine <=> Glycine + Acetaldehyde (R00751, EC 4.1.2.48). Catalysed by threonine aldolase: 120761001.
- L-Threonine <=> 2-Oxobutanoate. L-Threonine <=> 2-Oxobutanoate + Ammonia (R00996, EC 4.3.1.19). Catalysed by threonine dehydratase: 120755539; L-serine/L-threonine ammonia-lyase: SDSL.
- Fe-coproporphyrin III <=> Coproporphyrin III. Fe-coproporphyrin III + 2 H+ <=> Coproporphyrin III + Fe2+ (R11329, EC 4.99.1.9). Catalysed by protoporphyrin/coproporphyrin ferrochelatase: FECH.
- Aminofructose 6-phosphate <=> Iminoerythrose 4-phosphate. Aminofructose 6-phosphate + D-Ribose 5-phosphate <=> Iminoerythrose 4-phosphate + Sedoheptulose 7-phosphate (R06590, EC 2.2.1.1). Catalysed by transketolase: TKT.
- Cadaverine <=> 5-Aminopentanal. Cadaverine + H2O + Oxygen <=> 5-Aminopentanal + Ammonia + Hydrogen peroxide (R06740, EC 1.4.3.21). Catalysed by primary-amine oxidase: 120763627, 120763789, AOC3.
- AMP <=> ADP. ADP + H2O <=> AMP + Orthophosphate (R00122, EC 3.6.1.5). Catalysed by apyrase: ENTPD1, ENTPD3, 120761803, 120761830, 120761874.
- AMP <=> ADP. ATP + AMP <=> 2 ADP (R00127, EC 2.7.4.3). Catalysed by adenylate kinase: AK7 (120754063), AK5 (120756635), AK4 (120756819), AK1 (120761818), AK8 (120761857), AK2 (120763026); adenylate kinase: AK6 (120765411); adenylate/nucleoside-diphosphate kinase: AK9.
- AMP <=> IMP. AMP + H2O <=> IMP + Ammonia (R00181, EC 3.5.4.6). Catalysed by AMP deaminase: AMPD3 (120753703), AMPD2 (120762840), AMPD1 (120762931).
- IMP <=> 1-(5'-Phosphoribosyl)-5-formamido-4-imidazolecarboxamide. IMP + H2O <=> 1-(5'-Phosphoribosyl)-5-formamido-4-imidazolecarboxamide (R01127, EC 3.5.4.10). Catalysed by phosphoribosylaminoimidazolecarboxamide formyltransferase / IMP cyclohydrolase: ATIC (120755187).
- IMP <=> Xanthosine 5'-phosphate. IMP + NAD+ + H2O <=> Xanthosine 5'-phosphate + NADH + H+ (R01130, EC 1.1.1.205). Catalysed by IMP dehydrogenase: IMPDH2 (120758451).
- Xanthosine 5'-phosphate <=> Xanthine. Xanthosine 5'-phosphate + Diphosphate <=> Xanthine + 5-Phospho-alpha-D-ribose 1-diphosphate (R02142, EC 2.4.2.8). Catalysed by hypoxanthine phosphoribosyltransferase: 120757951, 120764925, HPRT1 (120765296).
- Xanthosine 5'-phosphate <=> Xanthosine. Xanthosine 5'-phosphate + H2O <=> Xanthosine + Orthophosphate (R02719, EC 3.1.3.5). Catalysed by 5'-nucleotidase: NT5C1B (120750242), 120754769, NT5C2 (120755633), NT5M (120759856), NT5C (120761089), NT5C1A (120763212), 120763991; 5'-nucleotidase: NT5E (120750821).
- Xanthosine <=> Xanthine. Xanthosine + Orthophosphate <=> Xanthine + alpha-D-Ribose 1-phosphate (R02297, EC 2.4.2.1). Catalysed by purine-nucleoside phosphorylase: PNP (120748024), 120757947.
- AMP <=> ADP. Nucleoside triphosphate + AMP <=> NDP + ADP (R00333, EC 2.7.4.10). Catalysed by nucleoside-triphosphate--adenylate kinase: AK3 (120765647).
- L-Asparagine <=> L-Aspartate. L-Asparagine + H2O <=> L-Aspartate + Ammonia (R00485, EC 3.5.1.1). Catalysed by L-asparaginase / beta-aspartyl-peptidase: ASRGL1 (120750999).
- Sulfate <=> Adenylyl sulfate. ATP + Sulfate <=> Diphosphate + Adenylyl sulfate (R00529, EC 2.7.7.4). Catalysed by 3'-phosphoadenosine 5'-phosphosulfate synthase: PAPSS1 (120752987), PAPSS2 (120756076).
- L-Asparagine <=> L-Aspartate. ATP + L-Aspartate + L-Glutamine + H2O <=> AMP + Diphosphate + L-Asparagine + L-Glutamate (R00578, EC 6.3.5.4). Catalysed by asparagine synthase (glutamine-hydrolysing): ASNS (120748959).
- N-Acetylornithine <=> L-Ornithine. N-Acetylornithine + H2O <=> Acetate + L-Ornithine (R00669, EC 3.5.1.14). Catalysed by aminoacylase: ACY1 (120758179).
- (S)-Lactate <=> Pyruvate. (S)-Lactate + NAD+ <=> Pyruvate + NADH + H+ (R00703, EC 1.1.1.27). Catalysed by L-lactate dehydrogenase: LDHB (120751393), 120754596.
- Ethanol <=> Acetaldehyde. Ethanol + NADP+ <=> Acetaldehyde + NADPH + H+ (R00746, EC 1.1.1.2). Catalysed by alcohol dehydrogenase (NADP+): AKR1A1 (120756456).
- Ethanol <=> Acetaldehyde. Ethanol + NAD+ <=> Acetaldehyde + NADH + H+ (R00754, EC 1.1.1.1). Catalysed by S-(hydroxymethyl)glutathione dehydrogenase / alcohol dehydrogenase: 120752950; alcohol dehydrogenase 1/7: 120752946, 120752947, 120752948, 120752949.
- 5-Phosphoribosylamine <=> 5-Phospho-alpha-D-ribose 1-diphosphate. 5-Phosphoribosylamine + Diphosphate + L-Glutamate <=> L-Glutamine + 5-Phospho-alpha-D-ribose 1-diphosphate + H2O (R01072, EC 2.4.2.14). Catalysed by amidophosphoribosyltransferase: PPAT (120752709).
- L-Leucine <=> 4-Methyl-2-oxopentanoate. L-Leucine + 2-Oxoglutarate <=> 4-Methyl-2-oxopentanoate + L-Glutamate (R01090, EC 2.6.1.42). Catalysed by branched-chain amino acid aminotransferase: 120747718, BCAT1.
- Butanoyl-CoA <=> Crotonoyl-CoA. Butanoyl-CoA + FAD <=> FADH2 + Crotonoyl-CoA (R01175, EC 1.3.3.6, 1.3.8.1, 1.3.8.7). Catalysed by acyl-CoA oxidase: ACOX3, ACOX1; butyryl-CoA dehydrogenase: ACADS (120760578); acyl-CoA dehydrogenase: ACADM (120756248), 120764782; short-chain 2-methylacyl-CoA dehydrogenase: ACADSB (120755801).
- alpha-D-Glucose <=> beta-D-Glucose (R01602, EC 5.1.3.3). Catalysed by aldose 1-epimerase: GALM (120749925).
- beta-D-Glucose <=> beta-D-Glucose 6-phosphate. ATP + beta-D-Glucose <=> ADP + beta-D-Glucose 6-phosphate (R01600, EC 2.7.1.1, 2.7.1.2). Catalysed by hexokinase: 120755927, HK1, HK3, 120764097; glucokinase: GCK.
- beta-D-Glucose <=> beta-D-Glucose 6-phosphate. beta-D-Glucose + ADP <=> beta-D-Glucose 6-phosphate + AMP (R09086, EC 2.7.1.147). Catalysed by ADP-dependent glucokinase: ADPGK (120758685).
- alpha-D-Glucose <=> alpha-D-Glucose 6-phosphate. ATP + alpha-D-Glucose <=> ADP + alpha-D-Glucose 6-phosphate (R01786, EC 2.7.1.1, 2.7.1.2). Catalysed by hexokinase: 120755927, HK1, HK3, 120764097; glucokinase: GCK.
- (S)-3-Hydroxybutanoyl-CoA <=> Acetoacetyl-CoA. (S)-3-Hydroxybutanoyl-CoA + NAD+ <=> Acetoacetyl-CoA + NADH + H+ (R01975, EC 1.1.1.35). Catalysed by 3-hydroxyacyl-CoA dehydrogenase: HADH (120752736); enoyl-CoA hydratase / 3-hydroxyacyl-CoA dehydrogenase / 3,2-trans-enoyl-CoA isomerase: EHHADH (120757095).
- 2-Hexaprenyl-3-methyl-5-hydroxy-6-methoxy-1,4-benzoquinone <=> Ubiquinone-6. 2-Hexaprenyl-3-methyl-5-hydroxy-6-methoxy-1,4-benzoquinone + S-Adenosyl-L-methionine <=> Ubiquinone-6 + S-Adenosyl-L-homocysteine (R02175, EC 2.1.1.64). Catalysed by polyprenyldihydroxybenzoate methyltransferase / 3-demethylubiquinol 3-O-methyltransferase: COQ3.
- Bilirubin <=> Bilirubin beta-diglucuronide. 2 UDP-glucuronate + Bilirubin <=> 2 UDP + Bilirubin beta-diglucuronide (R02389, EC 2.4.1.17). Catalysed by glucuronosyltransferase: 120753570, 120754854, 120754938, 120755014.
- Bilirubin beta-diglucuronide <=> D-Urobilinogen. Bilirubin beta-diglucuronide + 2 H2O + 3 Reduced acceptor <=> D-Urobilinogen + 2 D-Glucuronate + 3 Acceptor (R04979, EC 3.2.1.31). Catalysed by beta-glucuronidase: GUSB (120761229).
- Bilirubin <=> Biliverdin. Bilirubin + NAD+ <=> Biliverdin + NADH + H+ (R02391, EC 1.3.1.24). Catalysed by biliverdin reductase: BLVRA (120759130).
- Bilirubin <=> Biliverdin. Bilirubin + NADP+ <=> Biliverdin + NADPH + H+ (R02393, EC 1.3.1.24). Catalysed by biliverdin reductase: BLVRA.
- Prunasin <=> Mandelonitrile. Prunasin + H2O <=> Mandelonitrile + D-Glucose (R02558, EC 3.2.1.21). Catalysed by beta-glucosidase: 120763000.
- Long-chain acyl-CoA <=> Long-chain fatty acid. Long-chain acyl-CoA + H2O <=> Long-chain fatty acid + CoA (R09450, EC 3.1.2.2). Catalysed by acyl-coenzyme A thioesterase 1/2/4: 120753633, 120753915, 120754674, 120754675; acyl-coenzyme A thioesterase 7: ACOT7 (120762352).
- Long-chain acyl-CoA <=> Long-chain alcohol. Long-chain acyl-CoA + 2 NADPH + 2 H+ <=> Long-chain alcohol + 2 NADP+ + CoA (R10104, EC 1.2.1.84). Catalysed by alcohol-forming fatty acyl-CoA reductase: FAR2 (120751929), FAR1 (120754473).
- Prunasin <=> Amygdalin. Prunasin + D-Glucose <=> Amygdalin + H2O (R02985, EC 3.2.1.21). Catalysed by beta-glucosidase: 120763000.
- (S)-3-Hydroxybutanoyl-CoA <=> Crotonoyl-CoA. (S)-3-Hydroxybutanoyl-CoA <=> Crotonoyl-CoA + H2O (R03026, EC 4.2.1.17). Catalysed by enoyl-CoA hydratase: ECHS1 (120755852); enoyl-CoA hydratase / 3-hydroxyacyl-CoA dehydrogenase / 3,2-trans-enoyl-CoA isomerase: EHHADH; enoyl-CoA hydratase / long-chain 3-hydroxyacyl-CoA dehydrogenase: HADHA (120751016).
- (S)-2-Methylbutanoyl-CoA <=> 2-Methylbut-2-enoyl-CoA. (S)-2-Methylbutanoyl-CoA + Acceptor <=> 2-Methylbut-2-enoyl-CoA + Reduced acceptor (R03172, EC 1.3.8.1, 1.3.8.5, 1.3.8.7). Catalysed by butyryl-CoA dehydrogenase: ACADS; acyl-CoA dehydrogenase: ACADM, 120764782; short-chain 2-methylacyl-CoA dehydrogenase: ACADSB.
- Links (S)-2-Methylbutanoyl-CoA and CoA. (S)-2-Methylbutanoyl-CoA + Enzyme N6-(dihydrolipoyl)lysine <=> CoA + [Dihydrolipoyllysine-residue (2-methylpropanoyl)transferase] S-(2-methylbutanoyl)dihydrolipoyllysine (R03174, EC 2.3.1.168). Catalysed by 2-oxoisovalerate dehydrogenase E2 component (dihydrolipoyl transacylase): DBT (120756316).
- 5-Phosphoribosylamine <=> 5'-Phosphoribosylglycinamide. ATP + 5-Phosphoribosylamine + Glycine <=> ADP + Orthophosphate + 5'-Phosphoribosylglycinamide (R04144, EC 6.3.4.13). Catalysed by phosphoribosylamine--glycine ligase / phosphoribosylglycinamide formyltransferase / phosphoribosylformylglycinamidine cyclo-ligase: 120748479, GART (120748480).
- 5'-Phosphoribosylglycinamide <=> 5'-Phosphoribosyl-N-formylglycinamide. 10-Formyltetrahydrofolate + 5'-Phosphoribosylglycinamide <=> Tetrahydrofolate + 5'-Phosphoribosyl-N-formylglycinamide (R04325, EC 2.1.2.2). Catalysed by phosphoribosylamine--glycine ligase / phosphoribosylglycinamide formyltransferase / phosphoribosylformylglycinamidine cyclo-ligase: 120748479, GART.
- 2-(Formamido)-N1-(5'-phosphoribosyl)acetamidine <=> Aminoimidazole ribotide. ATP + 2-(Formamido)-N1-(5'-phosphoribosyl)acetamidine <=> ADP + Orthophosphate + Aminoimidazole ribotide (R04208, EC 6.3.3.1). Catalysed by phosphoribosylamine--glycine ligase / phosphoribosylglycinamide formyltransferase / phosphoribosylformylglycinamidine cyclo-ligase: 120748479, GART.
- 1-(5-Phospho-D-ribosyl)-5-amino-4-imidazolecarboxylate <=> Aminoimidazole ribotide. 1-(5-Phospho-D-ribosyl)-5-amino-4-imidazolecarboxylate <=> Aminoimidazole ribotide + CO2 (R04209, EC 4.1.1.21). Catalysed by phosphoribosylaminoimidazole carboxylase / phosphoribosylaminoimidazole-succinocarboxamide synthase: PAICS (120752708).
- 1-(5-Phospho-D-ribosyl)-5-amino-4-imidazolecarboxylate <=> 1-(5'-Phosphoribosyl)-5-amino-4-(N-succinocarboxamide)-imidazole. ATP + 1-(5-Phospho-D-ribosyl)-5-amino-4-imidazolecarboxylate + L-Aspartate <=> ADP + Orthophosphate + 1-(5'-Phosphoribosyl)-5-amino-4-(N-succinocarboxamide)-imidazole (R04591, EC 6.3.2.6). Catalysed by phosphoribosylaminoimidazole carboxylase / phosphoribosylaminoimidazole-succinocarboxamide synthase: PAICS.
- 1-(5'-Phosphoribosyl)-5-amino-4-(N-succinocarboxamide)-imidazole <=> 1-(5'-Phosphoribosyl)-5-amino-4-imidazolecarboxamide. 1-(5'-Phosphoribosyl)-5-amino-4-(N-succinocarboxamide)-imidazole <=> Fumarate + 1-(5'-Phosphoribosyl)-5-amino-4-imidazolecarboxamide (R04559, EC 4.3.2.2). Catalysed by adenylosuccinate lyase: ADSL (120751401).
- 1-(5'-Phosphoribosyl)-5-amino-4-imidazolecarboxamide <=> 1-(5'-Phosphoribosyl)-5-formamido-4-imidazolecarboxamide. 10-Formyltetrahydrofolate + 1-(5'-Phosphoribosyl)-5-amino-4-imidazolecarboxamide <=> Tetrahydrofolate + 1-(5'-Phosphoribosyl)-5-formamido-4-imidazolecarboxamide (R04560, EC 2.1.2.3). Catalysed by phosphoribosylaminoimidazolecarboxamide formyltransferase / IMP cyclohydrolase: ATIC.
- (2S,3S)-3-Hydroxy-2-methylbutanoyl-CoA <=> 2-Methylacetoacetyl-CoA. (2S,3S)-3-Hydroxy-2-methylbutanoyl-CoA + NAD+ <=> 2-Methylacetoacetyl-CoA + NADH + H+ (R04203, EC 1.1.1.178, 1.1.1.35). Catalysed by 3-hydroxyacyl-CoA dehydrogenase: HADH; enoyl-CoA hydratase / 3-hydroxyacyl-CoA dehydrogenase / 3,2-trans-enoyl-CoA isomerase: EHHADH; 3-hydroxyacyl-CoA dehydrogenase / 3-hydroxy-2-methylbutyryl-CoA dehydrogenase: HSD17B10 (120748218).
- (2S,3S)-3-Hydroxy-2-methylbutanoyl-CoA <=> 2-Methylbut-2-enoyl-CoA. (2S,3S)-3-Hydroxy-2-methylbutanoyl-CoA <=> 2-Methylbut-2-enoyl-CoA + H2O (R04204, EC 4.2.1.17). Catalysed by enoyl-CoA hydratase: ECHS1; enoyl-CoA hydratase / 3-hydroxyacyl-CoA dehydrogenase / 3,2-trans-enoyl-CoA isomerase: EHHADH; enoyl-CoA hydratase / long-chain 3-hydroxyacyl-CoA dehydrogenase: HADHA.
- Lathosterol <=> 7-Dehydrocholesterol. Lathosterol + 2 Ferrocytochrome b5 + Oxygen + 2 H+ <=> 7-Dehydrocholesterol + 2 Ferricytochrome b5 + 2 H2O (R07215, EC 1.14.19.20). Catalysed by Delta7-sterol 5-desaturase: SC5D.
- 1,7-Dimethylxanthine <=> 1,7-Dimethyluric acid. 1,7-Dimethylxanthine + Oxygen + H2O <=> 1,7-Dimethyluric acid + Hydrogen peroxide (R07977, EC 1.17.3.2). Catalysed by xanthine dehydrogenase/oxidase: XDH (120750839).
- alpha-D-Glucose <=> alpha-D-Glucose 6-phosphate. alpha-D-Glucose + ADP <=> alpha-D-Glucose 6-phosphate + AMP (R09085, EC 2.7.1.147). Catalysed by ADP-dependent glucokinase: ADPGK.
- Very-long-chain (3R)-3-hydroxyacyl-CoA <=> Very-long-chain 3-oxoacyl-CoA. Very-long-chain (3R)-3-hydroxyacyl-CoA + NADP+ <=> Very-long-chain 3-oxoacyl-CoA + NADPH + H+ (R10826, EC 1.1.1.330). Catalysed by 17beta-estradiol 17-dehydrogenase / very-long-chain 3-oxoacyl-CoA reductase: HSD17B12 (120754401).
- Very-long-chain (3R)-3-hydroxyacyl-CoA <=> Very-long-chain trans-2,3-dehydroacyl-CoA. Very-long-chain (3R)-3-hydroxyacyl-CoA <=> Very-long-chain trans-2,3-dehydroacyl-CoA + H2O (R10827, EC 4.2.1.134). Catalysed by very-long-chain (3R)-3-hydroxyacyl-CoA dehydratase: HACD1 (120750930), HACD2 (120755072), HACD3 (120758603), HACD4 (120765024).
- Very-long-chain trans-2,3-dehydroacyl-CoA <=> Very-long-chain acyl-CoA. Very-long-chain acyl-CoA + NADP+ <=> Very-long-chain trans-2,3-dehydroacyl-CoA + NADPH + H+ (R10828, EC 1.3.1.93). Catalysed by very-long-chain enoyl-CoA reductase: TECR (120756279).
- UDP-glucose <=> D-Glucose 1-phosphate. UDP-glucose + H2O <=> UMP + D-Glucose 1-phosphate (R00287, EC 3.6.1.9). Catalysed by ectonucleotide pyrophosphatase/phosphodiesterase family member 1/3: 120751062, ENPP3 (120751063).
- UDP-glucose <=> D-Glucose 1-phosphate. UTP + D-Glucose 1-phosphate <=> Diphosphate + UDP-glucose (R00289, EC 2.7.7.9). Catalysed by UTP--glucose-1-phosphate uridylyltransferase: UGP2 (120750169).
- UDP-glucose <=> Amylose. UDP-glucose + Amylose <=> UDP + Amylose (R00292, EC 2.4.1.11). Catalysed by glycogen synthase: GYS2 (120751798); glycogenin: GYG2 (120749224), GYG1 (120757021).
- D-Fructose <=> D-Fructose 6-phosphate. ATP + D-Fructose <=> ADP + D-Fructose 6-phosphate (R00760, EC 2.7.1.1). Catalysed by hexokinase: 120755927, HK1, HK3, 120764097.
- Sucrose <=> D-Fructose. Sucrose + H2O <=> D-Fructose + D-Glucose (R00801, EC 3.2.1.20). Catalysed by alpha-glucosidase: 120751883; maltase-glucoamylase: SI (120757316); lysosomal alpha-glucosidase: 120759797, GAA (120761134); neutral alpha-glucosidase C: GANC (120754072).
- (S)-3-Methyl-2-oxopentanoic acid + Enzyme N6-(lipoyl)lysine <=> [Dihydrolipoyllysine-residue (2-methylpropanoyl)transferase] S-(2-methylbutanoyl)dihydrolipoyllysine + CO2 (R04225, EC 1.2.4.4). Catalysed by 2-oxoisovalerate dehydrogenase E1 component subunit alpha: 120747977; 2-oxoisovalerate dehydrogenase E1 component subunit beta: BCKDHB (120750850).
- Episterol + 2 Ferrocytochrome b5 + Oxygen + 2 H+ <=> 5,7,24(28)-Ergostatrienol + 2 Ferricytochrome b5 + 2 H2O (R07505). Catalysed by Delta7-sterol 5-desaturase: SC5D.
- Enzyme N6-(dihydrolipoyl)lysine + NAD+ <=> Enzyme N6-(lipoyl)lysine + NADH + H+ (R07618, EC 1.8.1.4). Catalysed by dihydrolipoyl dehydrogenase: DLD.

Other genes on the map
- PDHX (120753821): dihydrolipoamide dehydrogenase-binding protein of pyruvate dehydrogenase complex [K13997]
- BPNT2 (120753843): Golgi-resident PAP phosphatase [K15759; EC 3.1.3.7]

This pathway is Biosynthesis of secondary metabolites - Hirundo rustica (Barn swallow).
KEGG pathway hrt01110

Modules complete in this genome
- C10-C20 isoprenoid biosynthesis, non-plant eukaryotes (M00367)
- Heme biosynthesis, animals and fungi, glycine => heme (M00868)
